One subsystem of HP (mendessoares/MMinte), a genome-scale metabolic model of Helicobacter pylori 26695: 7 reactions and 4 genes.
The model file names no subsystems; reactions are grouped by the subsystem or pathway that their identifiers have in BiGG, VMH, KEGG or MetaCyc, so a group may be only a fragment of its pathway.

reaction | equation | compartment | EC | gene rule | PMID
2-amino-4-hydroxy-6-hydroxymethyldihydropteridine diphosphokinase | 2 Amino 4 hydroxy 6 hydroxymethyl 7 8 dihydropteridine C7H9N5O2 + ATP C10H12N5O13P3 -> 2 Amino 4 hydroxy 6 hydroxymethyl 7 8 dihydropteridine diphosphate C7H8N5O8P2 + AMP C10H12N5O7P + H+ | cytosol | - | HP1036 | -
dihydropteroate synthase | 2 Amino 4 hydroxy 6 hydroxymethyl 7 8 dihydropteridine diphosphate C7H8N5O8P2 + 4-Aminobenzoate -> Dihydropteroate + Diphosphate | cytosol | 2.5.1.15 | HP1232 | -
methylenetetrahydrofolate dehydrogenase (NADP) | 5,10-Methylenetetrahydrofolate + NADP+ <-> 5,10-Methenyltetrahydrofolate + NADPH | cytosol | 1.5.1.5 | HP0577 | -
methenyltetrahydrofolate cyclohydrolase | H2O + 5,10-Methenyltetrahydrofolate <-> 10-Formyltetrahydrofolate + H+ | cytosol | 1.5.1.15, 3.5.4.9 | HP0577 | -
formyltetrahydrofolate deformylase | 10-Formyltetrahydrofolate [cytosol] + H2O [cytosol] -> Formate [[] + H+ [cytosol] + 5,6,7,8-Tetrahydrofolate [cytosol] | several | 3.5.1.10 | HP1434 | -
formate-tetrahydrofolate ligase | ATP C10H12N5O13P3 [cytosol] + Formate [[] + 5,6,7,8-Tetrahydrofolate [cytosol] -> 10-Formyltetrahydrofolate [cytosol] + ADP C10H12N5O10P2 [cytosol] + Phosphate [cytosol] | several | 6.3.4.3 | HP0577 | -
5,10-methylenetetrahydrofolate reductase (NADH) | 2 H+ + 5,10-Methylenetetrahydrofolate + NADH -> 5-Methyltetrahydrofolate + NAD+ | cytosol | 1.5.1.20 | - | -

Genes: HP1232, HP1434, HP0577, HP1036

Subsystem: Folate Metabolism